C3M10 (sirno/niche_expansion_data): Propanoate metabolism
Organism: an organism or community that the file does not name
3 reactions and 6 genes.
The model file names no subsystems; reactions are grouped by the subsystem or pathway that their identifiers have in BiGG, VMH, KEGG or MetaCyc, so a group may be only a fragment of its pathway.

1. Acetyl-CoA synthase (propionate) (ACS2), EC 6.2.1.17
   ATP + CoA + Propionate (n-C3:0) → AMP + Propanoyl-CoA + Diphosphate  (cytosol)
   Genes: SEED_fig_6666666_304727_peg_1911 or SEED_fig_6666666_304727_peg_800

2. Propionyl-CoA carboxylase (PPCOAC), EC 6.4.1.3
   ATP + Bicarbonate + Propanoyl-CoA → ADP + H+ + (S)-Methylmalonyl-CoA + Phosphate  (cytosol)
   Genes: SEED_fig_6666666_304727_peg_1912 or SEED_fig_6666666_304727_peg_2959 or SEED_fig_6666666_304727_peg_2961 or SEED_fig_6666666_304727_peg_3064

3. (S)-Methylmalonate semialdehyde:NAD+ oxidoreductase (CoA-propanoylating) (MMTSAO), EC 1.2.1.27
   CoA + NAD+ + (S)-Methylmalonate semialdehyde → CO2 + NADH + Propanoyl-CoA  (cytosol)

Genes: SEED_fig_6666666_304727_peg_1911, SEED_fig_6666666_304727_peg_800, SEED_fig_6666666_304727_peg_1912, SEED_fig_6666666_304727_peg_2959, SEED_fig_6666666_304727_peg_2961, SEED_fig_6666666_304727_peg_3064